One subsystem of Path2Models BMID000000142636, a genome-scale metabolic model of Corynebacterium pseudotuberculosis 258: 45 reactions and 31 genes.
The model assigns no subsystems; reactions are grouped by the KEGG pathway of their KEGG reaction, so a group may be only a fragment of its pathway. Arrows are two-way because the pipeline did not curate directions.

- H2O + heme b + Farnesyl diphosphate <=> diphosphate(3-) + ferroheme o in the intracellular. protoheme IX farnesyltransferase (EC 2.5.1.-), encoded by Cp258_1113.
- ferroheme o <=> heme a in the intracellular. R07412, encoded by Cp258_1112.
- ATP + L-glutamate + tRNA(Glu) <=> diphosphate(3-) + AMP + L-glutamyl-tRNA(Glu) in the intracellular. L-glutamate:tRNA(Glu) ligase (AMP-forming) (EC 6.1.1.17, 6.1.1.24), encoded by Cp258_0148 or Cp258_0909.
- H(+) + NADPH + L-glutamyl-tRNA(Glu) <=> (S)-4-amino-5-oxopentanoic acid zwitterion + NADP(+) + tRNA(Glu) in the intracellular. L-glutamate-semialdehyde: NADP+ oxidoreductase(L-glutamyl-tRNA(Glu)-forming) (EC 1.2.1.70), encoded by Cp258_0275.
- 5-aminolevulinate <=> (S)-4-amino-5-oxopentanoic acid zwitterion in the intracellular. (S)-4-Amino-5-oxopentanoate 4,5-aminomutase (EC 5.4.3.8), encoded by Cp258_0284.
- H(+) + cobalt-precorrin-6A + NADPH <=> NADP(+) + cobalt-dihydro-precorrin 6 in the intracellular. R05812 (EC 1.3.1.54), encoded by Cp258_1037.
- H(+) + H(+) + precorrin-6A + NADPH <=> NADP(+) + precorrin-6B in the intracellular. precorrin-6Y:NADP+ oxidoreductase (EC 1.3.1.54), encoded by Cp258_1037.
- 2 H(+) + CO(2) + precorrin-8X(7-) + 2 S-adenosyl-L-homocysteine <=> 2 S-adenosyl-L-methionine + precorrin-6B in the intracellular. S-Adenosyl-L-methionine:1-precorrin-6Y C5,15-methyltransferase (C-12-decarboxylating) (EC 2.1.1.132), encoded by Cp258_1039.
- 2 CO(2) + 2 5'-deoxyadenosine + protoporphyrinogen(2-) + 2 L-methionine zwitterion <=> 2 S-adenosyl-L-methionine + coproporphyrinogen III(4-) in the intracellular. coproporphyrinogen-III:S-adenosyl-L-methionine oxidoreductase(decarboxylating) (EC 1.3.99.22), encoded by Cp258_1536.
- H(+) + 2 S-adenosyl-L-homocysteine + dihydrosirohydrochlorin <=> 2 S-adenosyl-L-methionine + uroporphyrinogen III(8-) in the intracellular. S-adenosyl-L-methionine:uroporphyrin-III C-methyltransferase (EC 2.1.1.107), encoded by Cp258_0277 or Cp258_1304.
- H(+) + S-adenosyl-L-homocysteine + cobalt-factor III <=> S-adenosyl-L-methionine + cobalt-sirohydrochlorin in the intracellular. S-adenosyl-L-methionine:cobalt-factor-II C20-methyltransferase (EC 2.1.1.151), encoded by Cp258_1036.
- S-adenosyl-L-homocysteine + cobalt-precorrin 4 <=> S-adenosyl-L-methionine + cobalt-precorrin 3 in the intracellular. R05809 (EC 2.1.1.131), encoded by Cp258_1036.
- H(+) + S-adenosyl-L-homocysteine + cobalt-precorrin 5 <=> S-adenosyl-L-methionine + cobalt-precorrin 4 in the intracellular. cobalt-precorrin-4 methyltransferase (EC 2.1.1.133), encoded by Cp258_1038.
- H(+) + precorrin-3A(7-) + S-adenosyl-L-homocysteine <=> S-adenosyl-L-methionine + dihydrosirohydrochlorin in the intracellular. S-adenosyl-L-methionine:precorrin-4 C20-methyltransferase (EC 2.1.1.130), encoded by Cp258_1036.
- 2 H(+) + precorrin-4(8-) + S-adenosyl-L-homocysteine <=> precorrin-3B(7-) + S-adenosyl-L-methionine in the intracellular. S-adenosyl-L-methionine:precorrin-3B C17-methyltransferase (EC 2.1.1.131), encoded by Cp258_1036.
- H(+) + precorrin-5(8-) + S-adenosyl-L-homocysteine <=> precorrin-4(8-) + S-adenosyl-L-methionine in the intracellular. S-adenosyl-L-methionine:precorrin-4 C11 methyltransferase (EC 2.1.1.133), encoded by Cp258_1038.
- 2 H(+) + precorrin-6A + S-adenosyl-L-homocysteine + acetate <=> precorrin-5(8-) + S-adenosyl-L-methionine + H2O in the intracellular. R05219 (EC 2.1.1.152), encoded by Cp258_0635.
- H(+) + NADH(2-) + precorrin-3A(7-) + dioxygen <=> precorrin-3B(7-) + H2O + NAD(+) in the intracellular. precorrin-3A,NADH:oxygen oxidoreductase (20-hydroxylating) (EC 1.14.13.83), encoded by Cp258_1034.
- 4 H(+) + uroporphyrinogen III(8-) <=> 4 CO(2) + coproporphyrinogen III(4-) in the intracellular. Uroporphyrinogen-III carboxy-lyase (EC 4.1.1.37), encoded by Cp258_0281.
- 4 H(+) + uroporphyrinogen I <=> 4 CO(2) + coproporphyrinogen I in the intracellular. Uroporphyrinogen I carboxy-lyase (EC 4.1.1.37), encoded by Cp258_0281.
- 2 H(+) + dioxygen + coproporphyrinogen III(4-) <=> 2 CO(2) + 2 H2O + protoporphyrinogen(2-) in the intracellular. Coproporphyrinogen:oxygen oxidoreductase(decarboxylating) (EC 1.3.3.3), encoded by Cp258_1536.
- 3 hydrogen peroxide + Protoporphyrin <=> protoporphyrinogen(2-) + 3 dioxygen in the intracellular. protoporphyrinogen-IX:oxygen oxidoreductase (EC 1.3.3.4), encoded by Cp258_0282.
- 4 H(+) + 4 Fe(2+) + dioxygen <=> 4 Fe(3+) + 2 H2O in the intracellular. Fe(II):oxygen oxidoreductase (EC 1.16.3.1), encoded by Cp258_1687.
- Fe(3+) + 3 H2O + carbon monoxide(1+) + biliverdin(2-) + FAD + globin <=> FADH2 + 3 dioxygen + hemoglobin in the intracellular. Hemoglobin:oxygen oxidoreductase (alpha-methylene-oxydizing, hydroxylating) (EC 1.14.99.3), encoded by Cp258_1485.
- Protoporphyrin + 3 Menaquinol <=> protoporphyrinogen(2-) + 3 Menaquinone in the intracellular. protoporphyrinogen IX:menaquinone oxidoreductase (EC 1.3.5.3), encoded by Cp258_0282.
- H2O + uroporphyrinogen III(8-) <=> preuroporphyrinogen(8-) in the intracellular. Hydroxymethylbilane hydro-lyase(cyclizing) (EC 4.2.1.75), encoded by Cp258_0277.
- H2O + 4 porphobilinogen(1-) <=> 4 NH4(+) + preuroporphyrinogen(8-) in the intracellular. porphobilinogen:(4-[2-carboxyethyl]-3-[carboxymethyl]pyrrol-2-yl)methyltransferase (hydrolysing) (EC 2.5.1.61, 4.2.1.24, 4.3.1.8), encoded by Cp258_0276.
- H(+) + GTP + adenosylcobinamide phosphate(1-) <=> diphosphate(3-) + adenosylcobinamide-GDP in the intracellular. R05222 (EC 2.7.7.62), encoded by Cp258_1455.
- H(+) + GMP(3-) + adenosylcobalamin <=> adenosylcobinamide-GDP + alpha-ribazole in the intracellular. R05223 (EC 2.7.8.26), encoded by Cp258_1457.
- 2 H(+) + heme b <=> Fe(2+) + Protoporphyrin in the intracellular. protoheme ferro-lyase (protoporphyrin-forming) (EC 4.99.1.1), encoded by Cp258_1090.
- H2O + ATP + Mg(2+) + Protoporphyrin <=> 3 H(+) + ADP + phosphate + Mg-protoporphyrin in the intracellular. Magnesium-protoporphyrin IX chelatase (EC 6.6.1.1), encoded by Cp258_1311.
- H(+) + 2 H2O + porphobilinogen(1-) <=> 2 5-aminolevulinate in the intracellular. 5-aminolevulinate hydro-lyase (adding 5-aminolevulinate and cyclizing; porphobilinogen-forming) (EC 4.2.1.24), encoded by Cp258_0278.
- H(+) + precorrin-8X(7-) <=> hydrogenobyrinate in the intracellular. Precorrin 8X 11,12-methylmutase (EC 5.4.1.2), encoded by Cp258_1035.
- 2 H2O + 2 ATP + 2 L-glutamine zwitterion + hydrogenobyrinate <=> 2 H(+) + 2 ADP + 2 L-glutamate + 2 phosphate + hydrogenobyrinate a,c-diamide in the intracellular. R05224 (EC 6.3.5.9), encoded by Cp258_1308.
- 2 H(+) + 2 ADP + 2 L-glutamate + 2 phosphate + cob(II)yrinic acid a,c diamide(4-) <=> cob(II)yrinate(6-) + 2 H2O + 2 ATP + 2 L-glutamine zwitterion in the intracellular. cobyrinate:L-glutamine amido-ligase (ADP-forming) (EC 6.3.5.11), encoded by Cp258_1308.
- cob(II)yrinate(6-) <=> cobalt-precorrin-8X in the intracellular. R05814 (EC 5.4.1.2), encoded by Cp258_1035.
- 4 H(+) + 4 ADP + adenosylcobyrate + 4 L-glutamate + 4 phosphate <=> adenosylcob(III)yrinate a,c-diamide + 4 H2O + 4 ATP + 4 L-glutamine zwitterion in the intracellular. R05225 (EC 6.3.5.10), encoded by Cp258_1317.
- H(+) + ATP + Cob(I)yrinate a,c diamide <=> adenosylcob(III)yrinate a,c-diamide + triphosphate(4-) in the intracellular. ATP:cob(I)yrinic acid-a,c-diamide Cobeta-adenosyltransferase (EC 2.5.1.17), encoded by Cp258_1309.
- H(+) + cob(I)inamide + ATP <=> triphosphate(4-) + adenosylcobinamide in the intracellular. ATP:cobinamide Cobeta-adenosyltransferase (EC 2.5.1.17), encoded by Cp258_1309.
- H(+) + ADP + adenosylcobinamide phosphate(1-) <=> ATP + adenosylcobinamide in the intracellular. R05221 (EC 2.7.1.156), encoded by Cp258_1455.
- H(+) + GTP + adenosylcobinamide <=> H(+) + GDP(2-) + adenosylcobinamide phosphate(1-) in the intracellular. R06558 (EC 2.7.1.156), encoded by Cp258_1455.
- H(+) + ADP + adenosylcobinamide phosphate(1-) + phosphate <=> (R)-1-ammoniopropan-2-yl phosphate(1-) + ATP + adenosylcobyrate in the intracellular. adenosylcobyric acid:(R)-1-aminopropan-2-yl phosphate ligase (EC 6.3.1.10), encoded by Cp258_1500.
- H(+) + adenosylcobinamide + ADP + phosphate <=> (2R)-2-hydroxypropylammonium + ATP + adenosylcobyrate in the intracellular. adenosylcobyric acid:(R)-1-aminopropan-2-ol ligase (ADP-forming) (EC 6.3.1.10), encoded by Cp258_1500.
- H2O + adenosylcobinamide <=> (2R)-2-hydroxypropylammonium + adenosylcobyrate in the intracellular. adenosylcobinamide amidohydrolase (EC 3.5.1.90), encoded by Cp258_1500.
- H(+) + alpha-ribazole 5'-phosphate(2-) + nicotinate <=> 5,6-dimethylbenzimidazole + nicotinate beta-D-ribonucleotide in the intracellular. Nicotinate-nucleotide:dimethylbenzimidazole phospho-D-ribosyltransferase (EC 2.4.2.21), encoded by Cp258_1456.

Subsystem: Porphyrin and chlorophyll metabolism